Pantothenate and CoA biosynthesis - Xylella fastidiosa MUL0034
KEGG pathway xfl00770
Organism: Xylella fastidiosa MUL0034 (Prokaryotes > Bacteria > other Gammaproteobacteria > Xylella)
The steps and any description are KEGG's general ones. This genome's genes are matched to them by orthology.
Only part of this genome's gene assignments is listed here.
Class: Metabolism > Metabolism of cofactors and vitamins

[Coenzyme A biosynthesis, pantothenate => CoA (module M00120, complete in this genome)]
1. Pantothenate => D-4'-Phosphopantothenate. ATP + Pantothenate <=> ADP + D-4'-Phosphopantothenate (R03018, EC 2.7.1.33). Catalysed by type III pantothenate kinase: P303_09290.
2. D-4'-Phosphopantothenate => (R)-4'-Phosphopantothenoyl-L-cysteine. CTP + D-4'-Phosphopantothenate + L-Cysteine <=> CMP + Diphosphate + (R)-4'-Phosphopantothenoyl-L-cysteine (R04231, EC 6.3.2.5). Catalysed by phosphopantothenoylcysteine decarboxylase / phosphopantothenate---cysteine ligase: P303_11320.
3. (R)-4'-Phosphopantothenoyl-L-cysteine => Pantetheine 4'-phosphate. (R)-4'-Phosphopantothenoyl-L-cysteine <=> Pantetheine 4'-phosphate + CO2 (R03269, EC 4.1.1.36). Catalysed by phosphopantothenoylcysteine decarboxylase / phosphopantothenate---cysteine ligase: P303_11320.
4. Pantetheine 4'-phosphate <=> Dephospho-CoA. ATP + Pantetheine 4'-phosphate <=> Diphosphate + Dephospho-CoA (R03035, EC 2.7.7.3). Catalysed by pantetheine-phosphate adenylyltransferase: P303_10425.
5. Dephospho-CoA => CoA. ATP + Dephospho-CoA <=> ADP + CoA (R00130, EC 2.7.1.24). Catalysed by dephospho-CoA kinase: P303_00220.

[Pantothenate biosynthesis, valine/L-aspartate => pantothenate (module M00119, partly present)]
1. L-Valine <=> 3-Methyl-2-oxobutanoic acid. L-Valine + 2-Oxoglutarate <=> 3-Methyl-2-oxobutanoic acid + L-Glutamate (R01214, EC 2.6.1.42). Catalysed by branched-chain amino acid aminotransferase: P303_04195.
2. 3-Methyl-2-oxobutanoic acid => 2-Dehydropantoate. 5,10-Methylenetetrahydrofolate + 3-Methyl-2-oxobutanoic acid + H2O <=> Tetrahydrofolate + 2-Dehydropantoate (R01226, EC 2.1.2.11). Catalysed by 3-methyl-2-oxobutanoate hydroxymethyltransferase: P303_10940.
3. 2-Dehydropantoate <=> (R)-Pantoate. Reaction R02472.
4. New starting compound: L-Aspartate => beta-Alanine. L-Aspartate <=> beta-Alanine + CO2 (R00489, EC 4.1.1.11). Catalysed by aspartate 1-decarboxylase: P303_10930.
5. (R)-Pantoate + beta-Alanine => Pantothenate. ATP + (R)-Pantoate + beta-Alanine <=> AMP + Diphosphate + Pantothenate (R02473, EC 6.3.2.1). Catalysed by pantoate--beta-alanine ligase: panC (P303_10935).

[Further reactions]
- Pantetheine 4'-phosphate <=> Dephospho-CoA. Dephospho-CoA + H2O <=> Pantetheine 4'-phosphate + AMP (R03036, EC 3.6.1.9). Catalysed by nucleoside triphosphate diphosphatase: P303_11135.
- Pyruvate => (S)-2-Acetolactate. (S)-2-Acetolactate + CO2 <=> 2 Pyruvate (R00226, EC 2.2.1.6). Catalysed by acetolactate synthase I/II/III large subunit: P303_09135; acetolactate synthase II small subunit: P303_09140.
- (S)-2-Acetolactate => (R)-2,3-Dihydroxy-3-methylbutanoate. (R)-2,3-Dihydroxy-3-methylbutanoate + NADP+ <=> (S)-2-Acetolactate + NADPH + H+ (R04439, EC 1.1.1.86). Catalysed by ketol-acid reductoisomerase: P303_09130.
- (R)-2,3-Dihydroxy-3-methylbutanoate => 3-Methyl-2-oxobutanoic acid. (R)-2,3-Dihydroxy-3-methylbutanoate <=> 3-Methyl-2-oxobutanoic acid + H2O (R04441, EC 4.2.1.9). Catalysed by dihydroxy-acid dehydratase: P303_11565.
- Pantetheine => Pantetheine 4'-phosphate. ATP + Pantetheine <=> ADP + Pantetheine 4'-phosphate (R02971, EC 2.7.1.33). Catalysed by type III pantothenate kinase: P303_09290.
- N-((R)-Pantothenoyl)-L-cysteine => (R)-4'-Phosphopantothenoyl-L-cysteine. ATP + N-((R)-Pantothenoyl)-L-cysteine <=> ADP + (R)-4'-Phosphopantothenoyl-L-cysteine (R04391, EC 2.7.1.33). Catalysed by type III pantothenate kinase: P303_09290.

[Modules complete in this genome]
- Valine/isoleucine biosynthesis, pyruvate => valine / 2-oxobutanoate => isoleucine (M00019)
- Coenzyme A biosynthesis, pantothenate => CoA (M00120)
